One subsystem of AGORA2 Aggregatibacter aphrophilus ATCC 33389, a genome-scale metabolic model of Aggregatibacter aphrophilus ATCC 33389, version 2.01: 263 reactions (part 2 of 2).

reaction | equation | compartment | EC | gene rule | PMID
Glycyl-L-tyrosine transport via ABC system, periplasmatic | ATP [cytosol] + Glycyl-L-tyrosine [periplasm] + H2O [cytosol] => ADP [cytosol] + Glycyl-L-tyrosine [cytosol] + H+ [cytosol] + phosphate [cytosol] | several | - | - | -
Glycine diffusion extracellular to periplasm | Glycine [extracellular space] <=> Glycine [periplasm] | several | - | - | -
Water diffusion extracellular to periplasm | H2O [extracellular space] <=> H2O [periplasm] | several | - | - | -
H2O Transport via Diffusion, periplasmatic | H2O [periplasm] <=> H2O [cytosol] | several | - | - | -
Hexadecanoate (n-C16:0) diffusion extracellular to periplasm | Hexadecanoate (n-C16:0) [extracellular space] <=> Hexadecanoate (n-C16:0) [periplasm] | several | - | - | -
Hexadecanoate transport via proton symport, periplasmatic | H+ [periplasm] + Hexadecanoate (n-C16:0) [periplasm] => H+ [cytosol] + Hexadecanoate (n-C16:0) [cytosol] | several | - | - | -
Hypoxanthine diffusion extracellular to periplasm | Hypoxanthine [extracellular space] <=> Hypoxanthine [periplasm] | several | - | - | -
Hypoxanthine Transport, periplasmatic | Hypoxanthine [periplasm] <=> Hypoxanthine [cytosol] | several | - | - | -
proton diffusion extracellular to periplasm | H+ [extracellular space] <=> H+ [periplasm] | several | - | - | -
L-isoleucine diffusion extracellular to periplasm | L-isoleucine [extracellular space] <=> L-isoleucine [periplasm] | several | - | - | -
L-isoleucine reversible transport via proton symport, periplasmatic | H+ [periplasm] + L-isoleucine [periplasm] <=> H+ [cytosol] + L-isoleucine [cytosol] | several | - | - | -
Indole diffusion extracellular to periplasm | Indole [extracellular space] <=> Indole [periplasm] | several | - | - | -
Indole transport via proton symport, reversible, periplasmatic | H+ [periplasm] + Indole [periplasm] <=> H+ [cytosol] + Indole [cytosol] | several | - | - | -
potassium diffusion extracellular to periplasm | potassium [extracellular space] <=> potassium [periplasm] | several | - | - | -
potassium transport via uniport reversible (facilitated diffusion), periplasmatic | potassium [periplasm] <=> potassium [cytosol] | several | - | - | -
potassium proton antiporter irreversible, periplasmatic | H+ [periplasm] + potassium [cytosol] => H+ [cytosol] + potassium [periplasm] | several | - | - | -
Lactulose diffusion extracellular to periplasm | Lactulose [extracellular space] <=> Lactulose [periplasm] | several | - | - | -
Lactulose transport via proton symport, periplasmatic | H+ [periplasm] + Lactulose [periplasm] <=> H+ [cytosol] + Lactulose [cytosol] | several | - | - | -
D-lactate diffusion extracellular to periplasm | D-lactate [extracellular space] <=> D-lactate [periplasm] | several | - | - | -
D-Lactate Transport via Proton Symport, periplasmatic | H+ [periplasm] + D-lactate [periplasm] <=> H+ [cytosol] + D-lactate [cytosol] | several | - | - | -
L-lactate diffusion extracellular to periplasm | L-lactate [extracellular space] <=> L-lactate [periplasm] | several | - | - | -
L-Lactate Reversible Transport via Proton Symport, periplasmatic | H+ [periplasm] + L-lactate [periplasm] <=> H+ [cytosol] + L-lactate [cytosol] | several | - | - | -
Lactose diffusion extracellular to periplasm | Lactose [extracellular space] <=> Lactose [periplasm] | several | - | - | -
lactose transport via ABC system (import), periplasmatic | ATP [cytosol] + H2O [cytosol] + Lactose [periplasm] => ADP [cytosol] + H+ [cytosol] + Lactose [cytosol] + phosphate [cytosol] | several | - | - | -
Lactose transport via proton symport, periplasmatic | H+ [periplasm] + Lactose [periplasm] <=> H+ [cytosol] + Lactose [cytosol] | several | - | - | -
L-leucine diffusion extracellular to periplasm | L-leucine [extracellular space] <=> L-leucine [periplasm] | several | - | - | -
L-leucine reversible transport via proton symport, periplasmatic | H+ [periplasm] + L-leucine [periplasm] <=> H+ [cytosol] + L-leucine [cytosol] | several | - | - | -
Glycodeoxycholic Acid diffusion extracellular to periplasm | Glycodeoxycholic Acid [extracellular space] <=> Glycodeoxycholic Acid [periplasm] | several | - | - | -
Maltohexaose diffusion extracellular to periplasm | Maltohexaose [extracellular space] <=> Maltohexaose [periplasm] | several | - | - | -
maltohexaose transport via ABC system, periplasmatic | ATP [cytosol] + H2O [cytosol] + Maltohexaose [periplasm] => ADP [cytosol] + H+ [cytosol] + Maltohexaose [cytosol] + phosphate [cytosol] | several | - | - | -
maltotriose diffusion extracellular to periplasm | maltotriose [extracellular space] <=> maltotriose [periplasm] | several | - | - | -
Maltotriose transport via ABC system, periplasmatic | ATP [cytosol] + H2O [cytosol] + maltotriose [periplasm] => ADP [cytosol] + H+ [cytosol] + maltotriose [cytosol] + phosphate [cytosol] | several | 3.6.3 | - | -
Maltose diffusion extracellular to periplasm | Maltose [extracellular space] <=> Maltose [periplasm] | several | - | - | -
maltose transport via ABC system, periplasmatic | ATP [cytosol] + H2O [cytosol] + Maltose [periplasm] => ADP [cytosol] + H+ [cytosol] + Maltose [cytosol] + phosphate [cytosol] | several | 3.6.3.19 | - | -
maltose transport via PEP:Pyr PTS, periplasmatic | Maltose [periplasm] + Phosphoenolpyruvate [cytosol] => Maltose 6-phosphate [cytosol] + Pyruvate [cytosol] | several | - | - | -
(S)-malate(2-) diffusion extracellular to periplasm | L-malate [extracellular space] <=> L-malate [periplasm] | several | - | - | -
na1[c]/malate symporter, periplasmatic | L-malate [periplasm] + Sodium [periplasm] <=> L-malate [cytosol] + Sodium [cytosol] | several | - | - | -
L-malate reversible transport via proton symport, periplasmatic | H+ [periplasm] + L-malate [periplasm] <=> H+ [cytosol] + L-malate [cytosol] | several | - | - | -
D-Mannose diffusion extracellular to periplasm | D-Mannose [extracellular space] <=> D-Mannose [periplasm] | several | - | - | -
mannose transport via ABC transporter, periplasmatic | ATP [cytosol] + H2O [cytosol] + D-Mannose [periplasm] => ADP [cytosol] + H+ [cytosol] + D-Mannose [cytosol] + phosphate [cytosol] | several | - | - | -
D-mannose transport via PEP:Pyr PTS, periplasmatic | D-Mannose [periplasm] + Phosphoenolpyruvate [cytosol] => D-Mannose 6-phosphate [cytosol] + Pyruvate [cytosol] | several | - | - | -
L-methionyl-L-alanine diffusion extracellular to periplasm | L-methionyl-L-alanine [extracellular space] <=> L-methionyl-L-alanine [periplasm] | several | - | - | -
L-methionyl-L-alanine transport via ABC system, periplasmatic | ATP [cytosol] + H2O [cytosol] + L-methionyl-L-alanine [periplasm] => ADP [cytosol] + H+ [cytosol] + L-methionyl-L-alanine [cytosol] + phosphate [cytosol] | several | - | - | -
L-methionine-R-sulfoxide diffusion extracellular to periplasm | L-methionine-R-sulfoxide [extracellular space] <=> L-methionine-R-sulfoxide [periplasm] | several | - | - | -
L-methionine R-oxide transport via ABC system, periplasmatic | ATP [cytosol] + H2O [cytosol] + L-methionine-R-sulfoxide [periplasm] => ADP [cytosol] + H+ [cytosol] + L-methionine-R-sulfoxide [cytosol] + phosphate [cytosol] | several | - | - | -
L-Methionine Sulfoxide diffusion extracellular to periplasm | L-Methionine Sulfoxide [extracellular space] <=> L-Methionine Sulfoxide [periplasm] | several | - | - | -
L-methionine S-oxide transport via ABC system, periplasmatic | ATP [cytosol] + H2O [cytosol] + L-Methionine Sulfoxide [periplasm] => ADP [cytosol] + H+ [cytosol] + L-Methionine Sulfoxide [cytosol] + phosphate [cytosol] | several | - | - | -
D-Methionine diffusion extracellular to periplasm | D-Methionine [extracellular space] <=> D-Methionine [periplasm] | several | - | - | -
D-methionine transport via ABC system, periplasmatic | ATP [cytosol] + H2O [cytosol] + D-Methionine [periplasm] => ADP [cytosol] + H+ [cytosol] + D-Methionine [cytosol] + phosphate [cytosol] | several | - | - | -
L-methionine diffusion extracellular to periplasm | L-methionine [extracellular space] <=> L-methionine [periplasm] | several | - | - | -
L-methionine transport via ABC system, periplasmatic | ATP [cytosol] + H2O [cytosol] + L-methionine [periplasm] => ADP [cytosol] + H+ [cytosol] + L-methionine [cytosol] + phosphate [cytosol] | several | - | - | -
magnesium diffusion extracellular to periplasm | magnesium [extracellular space] <=> magnesium [periplasm] | several | - | - | -
magnesium transport via ABC system, periplasmatic | ATP [cytosol] + H2O [cytosol] + magnesium [periplasm] => ADP [cytosol] + H+ [cytosol] + magnesium [cytosol] + phosphate [cytosol] | several | - | - | -
magnesium transport in/out via permease (no H+), periplasmatic | magnesium [cytosol] <=> magnesium [periplasm] | several | - | - | -
Mn2+ diffusion extracellular to periplasm | Mn2+ [extracellular space] <=> Mn2+ [periplasm] | several | - | - | -
manganese transport via ABC system, periplasmatic | ATP [cytosol] + H2O [cytosol] + Mn2+ [periplasm] => ADP [cytosol] + H+ [cytosol] + Mn2+ [cytosol] + phosphate [cytosol] | several | - | - | -
D-Mannitol diffusion extracellular to periplasm | D-Mannitol [extracellular space] <=> D-Mannitol [periplasm] | several | - | - | -
mannitol transport via PEP:Pyr PTS, periplasmatic | D-Mannitol [periplasm] + Phosphoenolpyruvate [cytosol] => D-Mannitol 1-phosphate [cytosol] + Pyruvate [cytosol] | several | - | - | -
Nitrous oxide diffusion extracellular to periplasm | Nitrous oxide [extracellular space] <=> Nitrous oxide [periplasm] | several | - | - | -
Sodium diffusion extracellular to periplasm | Sodium [extracellular space] <=> Sodium [periplasm] | several | - | - | -
sodium transport out via proton antiport, periplasmatic | H+ [periplasm] + Sodium [cytosol] => H+ [cytosol] + Sodium [periplasm] | several | - | - | -
Nitrosochloramphenicol diffusion extracellular to periplasm | Nitrosochloramphenicol [extracellular space] <=> Nitrosochloramphenicol [periplasm] | several | - | - | -
Nitrosochloramphenicol transport, reversible, hypothetical reaction, periplasmatic | Nitrosochloramphenicol [periplasm] <=> Nitrosochloramphenicol [cytosol] | several | - | - | -
Transport of Ammonium ion, periplasmatic | Ammonium [periplasm] <=> Ammonium [cytosol] | several | - | - | -
Ammonium diffusion extracellular to periplasm | Ammonium [extracellular space] <=> Ammonium [periplasm] | several | - | - | -
NMN diffusion extracellular to periplasm | NMN [extracellular space] <=> NMN [periplasm] | several | - | - | -
NMN permease, periplasmatic | NMN [periplasm] => NMN [cytosol] | several | - | - | -
Nitric oxide diffusion extracellular to periplasm | Nitric oxide [extracellular space] <=> Nitric oxide [periplasm] | several | - | - | -
Nitrazepam, Benzalin, Neozepam diffusion extracellular to periplasm | Nitrazepam, Benzalin, Neozepam [extracellular space] <=> Nitrazepam, Benzalin, Neozepam [periplasm] | several | - | - | -
Nitrazepam transport, reversible, hypothetical reaction, periplasmatic | Nitrazepam, Benzalin, Neozepam [periplasm] <=> Nitrazepam, Benzalin, Neozepam [cytosol] | several | - | - | -
O2 transport in via diffusion, periplasmatic | O2 [periplasm] => O2 [cytosol] | several | - | - | -
O2 diffusion extracellular to periplasm | O2 [extracellular space] <=> O2 [periplasm] | several | - | - | -
octadecanoate (n-C18:0) diffusion extracellular to periplasm | octadecanoate (n-C18:0) [extracellular space] <=> octadecanoate (n-C18:0) [periplasm] | several | - | - | -
Octadecanoate transport via proton symport, periplasmatic | H+ [periplasm] + octadecanoate (n-C18:0) [periplasm] => H+ [cytosol] + octadecanoate (n-C18:0) [cytosol] | several | - | - | -
Protoheme diffusion extracellular to periplasm | Protoheme [extracellular space] <=> Protoheme [periplasm] | several | - | - | -
Heme transport via ABC system, periplasmatic | ATP [cytosol] + H2O [cytosol] + Protoheme [periplasm] => ADP [cytosol] + H+ [cytosol] + Protoheme [cytosol] + phosphate [cytosol] | several | - | - | -
L-phenylalanine diffusion extracellular to periplasm | L-phenylalanine [extracellular space] <=> L-phenylalanine [periplasm] | several | - | - | -
L-phenylalanine reversible transport via proton symport, periplasmatic | H+ [periplasm] + L-phenylalanine [periplasm] <=> H+ [cytosol] + L-phenylalanine [cytosol] | several | - | - | -
Transport of Orthophosphate, periplasmatic | H+ [periplasm] + phosphate [periplasm] <=> H+ [cytosol] + phosphate [cytosol] | several | - | - | -
hydrogenphosphate diffusion extracellular to periplasm | phosphate [extracellular space] <=> phosphate [periplasm] | several | - | - | -
(R)-Pantothenate diffusion extracellular to periplasm | (R)-Pantothenate [extracellular space] <=> (R)-Pantothenate [periplasm] | several | - | - | -
Pantothenate sodium symporter, periplasmatic | Sodium [periplasm] + (R)-Pantothenate [periplasm] => Sodium [cytosol] + (R)-Pantothenate [cytosol] | several | - | - | -
Diphosphate export via proton symport, periplasmatic | H+ [cytosol] + Diphosphate [cytosol] => H+ [periplasm] + Diphosphate [periplasm] | several | - | - | -
Diphosphate diffusion extracellular to periplasm | Diphosphate [extracellular space] <=> Diphosphate [periplasm] | several | - | - | -
Phenylpropanoate diffusion extracellular to periplasm | Phenylpropanoate [extracellular space] <=> Phenylpropanoate [periplasm] | several | - | - | -
3-phenylpropionate transport via proton symport, reversible, periplasmatic | H+ [periplasm] + Phenylpropanoate [periplasm] <=> H+ [cytosol] + Phenylpropanoate [cytosol] | several | - | - | -
L-proline diffusion extracellular to periplasm | L-proline [extracellular space] <=> L-proline [periplasm] | several | - | - | -
L-proline transport via ABC system, periplasmatic | ATP [cytosol] + H2O [cytosol] + L-proline [periplasm] => ADP [cytosol] + H+ [cytosol] + phosphate [cytosol] + L-proline [cytosol] | several | - | - | -
proline transporter, periplasmatic | Sodium [periplasm] + L-proline [periplasm] <=> Sodium [cytosol] + L-proline [cytosol] | several | - | - | -
Putrescine diffusion extracellular to periplasm | Putrescine [extracellular space] <=> Putrescine [periplasm] | several | - | - | -
Putrescine-ABC transport, periplasmatic | ATP [cytosol] + H2O [cytosol] + Putrescine [periplasm] => ADP [cytosol] + H+ [cytosol] + phosphate [cytosol] + Putrescine [cytosol] | several | 3.6.3.31 | - | -
Raffinose diffusion extracellular to periplasm | Raffinose [extracellular space] <=> Raffinose [periplasm] | several | - | - | -
raffinose transport via ABC system (import), periplasmatic | ATP [cytosol] + H2O [cytosol] + Raffinose [periplasm] => ADP [cytosol] + H+ [cytosol] + phosphate [cytosol] + Raffinose [cytosol] | several | - | - | -
Salicin diffusion extracellular to periplasm | Salicin [extracellular space] <=> Salicin [periplasm] | several | - | - | -
salicin transport via PEP:Pyr PTS, periplasmatic | Phosphoenolpyruvate [cytosol] + Salicin [periplasm] => Pyruvate [cytosol] + Salicin 6-phosphate [cytosol] | several | - | - | -
D-glucitol diffusion extracellular to periplasm | D-glucitol [extracellular space] <=> D-glucitol [periplasm] | several | - | - | -
D sorbitol transport via PEPPyr PTS, periplasmatic | Phosphoenolpyruvate [cytosol] + D-glucitol [periplasm] => Pyruvate [cytosol] + D-Sorbitol 6-phosphate [cytosol] | several | - | - | -
L-serine diffusion extracellular to periplasm | L-serine [extracellular space] <=> L-serine [periplasm] | several | - | - | -
L-serine reversible transport via proton symport, periplasmatic | H+ [periplasm] + L-serine [periplasm] <=> H+ [cytosol] + L-serine [cytosol] | several | - | - | -
Siroheme diffusion extracellular to periplasm | Siroheme [extracellular space] <=> Siroheme [periplasm] | several | - | - | -
Siroheme transport via ABC system, periplasmatic | ATP [cytosol] + H2O [cytosol] + Siroheme [periplasm] => ADP [cytosol] + H+ [cytosol] + phosphate [cytosol] + Siroheme [cytosol] | several | - | - | -
sulfate diffusion extracellular to periplasm | sulfate [extracellular space] <=> sulfate [periplasm] | several | - | - | -
sulfate transport via ABC system, periplasmatic | ATP [cytosol] + H2O [cytosol] + sulfate [periplasm] => ADP [cytosol] + H+ [cytosol] + phosphate [cytosol] + sulfate [cytosol] | several | 3.6.3.25 | - | -
Spermidine diffusion extracellular to periplasm | Spermidine [extracellular space] <=> Spermidine [periplasm] | several | - | - | -
spermidine transport via ABC system, periplasmatic | ATP [cytosol] + H2O [cytosol] + Spermidine [periplasm] => ADP [cytosol] + H+ [cytosol] + phosphate [cytosol] + Spermidine [cytosol] | several | 3.6.3.31 | - | -
Succinate diffusion extracellular to periplasm | Succinate [extracellular space] <=> Succinate [periplasm] | several | - | - | -
Succintate transport via proton symport (3 H), periplasmatic | 3 H+ [periplasm] + Succinate [periplasm] => 3 H+ [cytosol] + Succinate [cytosol] | several | - | - | -
succinate transport via proton symport, periplasmatic | H+ [periplasm] + Succinate [periplasm] <=> H+ [cytosol] + Succinate [cytosol] | several | - | - | -
Sucrose diffusion extracellular to periplasm | Sucrose [extracellular space] <=> Sucrose [periplasm] | several | - | - | -
sucrose transport via PEP:Pyr PTS, periplasmatic | Phosphoenolpyruvate [cytosol] + Sucrose [periplasm] => Pyruvate [cytosol] + Sucrose 6-phosphate [cytosol] | several | - | - | -
Taurine diffusion extracellular to periplasm | Taurine [extracellular space] <=> Taurine [periplasm] | several | - | - | -
Taurocholate diffusion extracellular to periplasm | taurocholate [extracellular space] <=> taurocholate [periplasm] | several | - | - | -
taurochenodeoxycholate diffusion extracellular to periplasm | taurochenodeoxycholate [extracellular space] <=> taurochenodeoxycholate [periplasm] | several | - | - | -
Taurodeoxycholic acid diffusion extracellular to periplasm | Taurodeoxycholic acid [extracellular space] <=> Taurodeoxycholic acid [periplasm] | several | - | - | -
Thiamin diffusion extracellular to periplasm | Thiamin [extracellular space] <=> Thiamin [periplasm] | several | - | - | -
thiamine transport via ABC system, periplasmatic | ATP [cytosol] + H2O [cytosol] + Thiamin [periplasm] => ADP [cytosol] + H+ [cytosol] + phosphate [cytosol] + Thiamin [cytosol] | several | - | - | -
Trimethylamine N-oxide diffusion extracellular to periplasm | Trimethylamine N-oxide [extracellular space] <=> Trimethylamine N-oxide [periplasm] | several | - | - | -
trimethylamine diffusion extracellular to periplasm | trimethylamine [extracellular space] <=> trimethylamine [periplasm] | several | - | - | -
Trehalose diffusion extracellular to periplasm | Trehalose [extracellular space] <=> Trehalose [periplasm] | several | - | - | -
trehalose transport via PEP:Pyr PTS, periplasmatic | Phosphoenolpyruvate [cytosol] + Trehalose [periplasm] => Pyruvate [cytosol] + alpha,alpha-Trehalose 6-phosphate [cytosol] | several | 2.7.1.69 | - | -
L-tryptophan diffusion extracellular to periplasm | L-tryptophan [extracellular space] <=> L-tryptophan [periplasm] | several | - | - | -
L-tryptophan reversible transport via proton symport, periplasmatic | H+ [periplasm] + L-tryptophan [periplasm] <=> H+ [cytosol] + L-tryptophan [cytosol] | several | - | - | -
thiosulfate(2-) diffusion extracellular to periplasm | thiosulfate(2-) [extracellular space] <=> thiosulfate(2-) [periplasm] | several | - | - | -
thiosulfate transport via ABC system, periplasmatic | ATP [cytosol] + H2O [cytosol] + thiosulfate(2-) [periplasm] => ADP [cytosol] + H+ [cytosol] + phosphate [cytosol] + thiosulfate(2-) [cytosol] | several | 3.6.3.25 | - | -
tetradecanoate (n-C14:0) diffusion extracellular to periplasm | tetradecanoate (n-C14:0) [extracellular space] <=> tetradecanoate (n-C14:0) [periplasm] | several | - | - | -
Tetradecanoate transport via proton symport, periplasmatic | H+ [periplasm] + tetradecanoate (n-C14:0) [periplasm] => H+ [cytosol] + tetradecanoate (n-C14:0) [cytosol] | several | - | - | -
L-tyrosine diffusion extracellular to periplasm | L-tyrosine [extracellular space] <=> L-tyrosine [periplasm] | several | - | - | -
L-tyrosine reversible transport via proton symport, periplasmatic | H+ [periplasm] + L-tyrosine [periplasm] <=> H+ [cytosol] + L-tyrosine [cytosol] | several | - | - | -
uracil diffusion extracellular to periplasm | uracil [extracellular space] <=> uracil [periplasm] | several | - | - | -
uracil transport in via proton symport reversible, periplasmatic | H+ [periplasm] + uracil [periplasm] <=> H+ [cytosol] + uracil [cytosol] | several | - | - | -
L-valine diffusion extracellular to periplasm | L-valine [extracellular space] <=> L-valine [periplasm] | several | - | - | -
L-valine reversible transport via proton symport, periplasmatic | H+ [periplasm] + L-valine [periplasm] <=> H+ [cytosol] + L-valine [cytosol] | several | - | - | -
Zinc diffusion extracellular to periplasm | Zinc [extracellular space] <=> Zinc [periplasm] | several | - | - | -
zinc transport via ABC system, periplasmatic | ATP [cytosol] + H2O [cytosol] + Zinc [periplasm] => ADP [cytosol] + H+ [cytosol] + phosphate [cytosol] + Zinc [cytosol] | several | 3.6.3.5 | - | -

Subsystem: Transport, periplasmatic